Carbon fixation in photosynthetic organisms in Vibrio cholerae serotype O1 (strain ATCC 39541 / Ogawa 395 / O395)
Subsystem of Path2Models BMID000000141878, a genome-scale metabolic model of Vibrio cholerae serotype O1 (strain ATCC 39541 / Ogawa 395 / O395). It holds 20 reactions and 41 genes.
The model assigns no subsystems; reactions are grouped by the KEGG pathway of their KEGG reaction, so a group may be only a fragment of its pathway. Arrows are two-way because the pipeline did not curate directions.

reaction | equation | compartment | EC | gene rule | PMID
MNXR2184_i: D-fructose-1,6-bisphosphate D-glyceraldehyde-3-phosphate-lyase (glycerone-phosphate-forming) | D-fructofuranose 1,6-bisphosphate(4-) ⇌ D-glyceraldehyde 3-phosphate + glycerone phosphate | intracellular | 4.1.2.13 | VC0395_A0031 or MetaCyc_GI4W_149_MONOMER | -
MNXR2549_i: D-glyceraldehyde-3-phosphate:NAD+ oxidoreductase (phosphorylating) | H(+) + NADH(2-) + 3-phosphonato-D-glyceroyl phosphate(4-) ⇌ D-glyceraldehyde 3-phosphate + NAD(+) + phosphate | intracellular | 1.2.1.12, 1.2.1.13, 1.2.1.59 | VC0395_0393 or VC0395_A0587 or VC0395_A1586 or MetaCyc_GI4W_681_MONOMER or MetaCyc_GI4W_1671_MONOMER or MetaCyc_GI4W_3258_MONOMER | -
MNXR5115_i: D-glyceraldehyde-3-phosphate aldose-ketose-isomerase | glycerone phosphate ⇌ D-glyceraldehyde 3-phosphate | intracellular | 5.3.1.1 | VC0395_A2243 or MetaCyc_GI4W_2303_MONOMER | -
MNXR56324_i: Sedoheptulose-7-phosphate:D-glyceraldehyde-3-phosphate glycolaldehyde transferase | sedoheptulose 7-phosphate(2-) + D-glyceraldehyde 3-phosphate ⇌ D-xylulose 5-phosphate(2-) + D-ribose 5-phosphate | intracellular | 2.2.1.1 | VC0395_0565 or VC0395_A0026 or MetaCyc_GI4W_144_MONOMER or MetaCyc_GI4W_3428_MONOMER | -
MNXR55894_i: D-ribose-5-phosphate aldose-ketose-isomerase | D-ribulose 5-phosphate(2-) ⇌ D-ribose 5-phosphate | intracellular | 5.3.1.20, 5.3.1.6 | VC0395_A2056 or MetaCyc_GI4W_2124_MONOMER | -
MNXR4653_i: D-Ribulose-5-phosphate 3-epimerase | D-xylulose 5-phosphate(2-) ⇌ D-ribulose 5-phosphate(2-) | intracellular | 5.1.3.1 | VC0395_A2202 or MetaCyc_GI4W_2262_MONOMER | -
MNXR8268_i: ATP:D-ribulose-5-phosphate 1-phosphotransferase | H(+) + D-ribulose 1,5-bisphosphate(4-) + ADP ⇌ D-ribulose 5-phosphate(2-) + ATP | intracellular | 2.7.1.19 | VC0395_A2190 or MetaCyc_GI4W_2250_MONOMER | -
MNXR35646_i: D-Fructose 6-phosphate:D-glyceraldehyde-3-phosphate glycolaldehyde transferase | D-xylulose 5-phosphate(2-) + D-erythrose 4-phosphate(2-) ⇌ D-glyceraldehyde 3-phosphate + beta-D-fructofuranose 6-phosphate(2-) | intracellular | 2.2.1.1 | VC0395_0565 or VC0395_A0026 or MetaCyc_GI4W_144_MONOMER or MetaCyc_GI4W_3428_MONOMER | -
MNXR2550_i: D-glyceraldehyde-3-phosphate:NADP+ oxidoreductase (phosphorylating) | H(+) + 3-phosphonato-D-glyceroyl phosphate(4-) + NADPH ⇌ NADP(+) + D-glyceraldehyde 3-phosphate + phosphate | intracellular | 1.2.1.13, 1.2.1.59 | VC0395_0393 or VC0395_A0587 or VC0395_A1586 | -
MNXR3471_i: (S)-Malate:NADP+ oxidoreductase(oxaloacetate-decarboxylating) | CO(2) + pyruvate + NADPH ⇌ NADP(+) + (S)-malate | intracellular | 1.1.1.38, 1.1.1.39, 1.1.1.40, 4.1.1.3 | VC0395_A2254 or MetaCyc_GI4W_2314_MONOMER | -
MNXR3464_i: (S)-malate:NAD+ oxidoreductase | H(+) + NADH(2-) + oxaloacetate ⇌ NAD(+) + (S)-malate | intracellular | 1.1.1.299, 1.1.1.37, 1.1.1.38 | VC0395_A2850 or MetaCyc_GI4W_2845_MONOMER | -
MNXR3470_i: (S)-malate:NAD+ oxidoreductase (decarboxylating) | NAD(+) + (S)-malate ⇌ NADH(2-) + CO(2) + pyruvate | intracellular | 1.1.1.38, 1.1.1.39, 1.1.1.40, 4.1.1.3 | VC0395_A0809 or VC0395_A2254 or MetaCyc_GI4W_903_MONOMER | -
MNXR4383_i: ATP:oxaloacetate carboxy-lyase (transphosphorylating;phosphoenolpyruvate-forming) | CO(2) + ADP + phosphoenolpyruvate ⇌ ATP + oxaloacetate | intracellular | 4.1.1.49 | VC0395_A2310 or VC0395_A2222 or MetaCyc_GI4W_2369_MONOMER | -
MNXR32641_i: L-Aspartate:2-oxoglutarate aminotransferase | oxaloacetate + L-glutamate ⇌ 2-oxoglutarate + L-aspartate(1-) | intracellular | 2.6.1.1 | VC0395_0447 or VC0395_A1563 or MetaCyc_GI4W_1648_MONOMER | -
MNXR32635_i: L-Alanine:2-oxoglutarate aminotransferase | pyruvate + L-glutamate ⇌ 2-oxoglutarate + L-alanine zwitterion | intracellular | 2.6.1.2 | VC0395_A1563 or VC0395_A1495 or VC0395_A2810 or VC0395_0447 or MetaCyc_GI4W_1648_MONOMER | -
MNXR4381_i: phosphate:oxaloacetate carboxy-lyase (adding phosphate;phosphoenolpyruvate-forming) | H(+) + oxaloacetate + phosphate ⇌ CO(2) + H2O + phosphoenolpyruvate | intracellular | 4.1.1.31 | VC0395_A2222 or VC0395_A2310 | -
MNXR3468_i: (S)-malate:NADP+ oxidoreductase | H(+) + oxaloacetate + NADPH ⇌ NADP(+) + (S)-malate | intracellular | 1.1.1.299, 1.1.1.82 | VC0395_A2850 or MetaCyc_GI4W_2314_MONOMER | -
MNXR39683_i: D-Fructose-1,6-bisphosphate 1-phosphohydrolase | H2O + D-fructofuranose 1,6-bisphosphate(4-) ⇌ beta-D-fructofuranose 6-phosphate(2-) + phosphate | intracellular | 3.1.3.11 | VC0395_A2122 or VC0395_A2260 or VC0395_A2261 or MetaCyc_GI4W_2182_MONOMER or MetaCyc_GI4W_2320_MONOMER | -
MNXR2186_i: Sedoheptulose 1,7-bisphosphate D-glyceraldehyde-3-phosphate-lyase | D-erythrose 4-phosphate(2-) + glycerone phosphate ⇌ sedoheptulose 1,7-bisphosphate(4-) | intracellular | 4.1.2.-, 4.1.2.13 | VC0395_A0031 | -
MNXR4189_i: ATP:3-phospho-D-glycerate 1-phosphotransferase | 3-phosphonato-D-glyceroyl phosphate(4-) + ADP ⇌ 3-phospho-D-glycerate + ATP | intracellular | 2.7.2.3 | VC0395_A0030 or MetaCyc_GI4W_148_MONOMER | -

Genes: VC0395_A0031, MetaCyc_GI4W_149_MONOMER, VC0395_0393, VC0395_A0587, VC0395_A1586, MetaCyc_GI4W_681_MONOMER, MetaCyc_GI4W_1671_MONOMER, MetaCyc_GI4W_3258_MONOMER, VC0395_A2243, MetaCyc_GI4W_2303_MONOMER, VC0395_A2122, VC0395_A2260, VC0395_A2261, MetaCyc_GI4W_2182_MONOMER, MetaCyc_GI4W_2320_MONOMER, VC0395_A0030, MetaCyc_GI4W_148_MONOMER, VC0395_A2310, VC0395_A2222, MetaCyc_GI4W_2369_MONOMER, VC0395_A2850, MetaCyc_GI4W_2845_MONOMER, VC0395_0565, VC0395_A0026, MetaCyc_GI4W_144_MONOMER, MetaCyc_GI4W_3428_MONOMER, VC0395_A2056, MetaCyc_GI4W_2124_MONOMER, VC0395_A2202, MetaCyc_GI4W_2262_MONOMER, VC0395_0447, VC0395_A1563, MetaCyc_GI4W_1648_MONOMER, VC0395_A1495, VC0395_A2810, VC0395_A0809, VC0395_A2254, MetaCyc_GI4W_903_MONOMER, MetaCyc_GI4W_2314_MONOMER, VC0395_A2190, MetaCyc_GI4W_2250_MONOMER